Path2Models BMID000000141143: Porphyrin and chlorophyll metabolism
Organism: Salmonella typhimurium (strain LT2 / SGSC1412 / ATCC 700720)
52 reactions and 62 genes.
The model assigns no subsystems; reactions are grouped by the KEGG pathway of their KEGG reaction, so a group may be only a fragment of its pathway. Arrows are two-way because the pipeline did not curate directions.

- H2O + heme b + Farnesyl diphosphate <-> diphosphate(3-) + ferroheme o in the intracellular. protoheme IX farnesyltransferase (EC 2.5.1.-), encoded by cyoE or MetaCyc_GH9O_3135_MONOMER.
- ATP + L-glutamate + tRNA(Glu) <-> diphosphate(3-) + AMP + L-glutamyl-tRNA(Glu) in the intracellular. L-glutamate:tRNA(Glu) ligase (AMP-forming) (EC 6.1.1.17, 6.1.1.24), encoded by gltX or MetaCyc_GH9O_541_MONOMER.
- H(+) + NADPH + L-glutamyl-tRNA(Glu) <-> (S)-4-amino-5-oxopentanoic acid zwitterion + NADP(+) + tRNA(Glu) in the intracellular. L-glutamate-semialdehyde: NADP+ oxidoreductase(L-glutamyl-tRNA(Glu)-forming) (EC 1.2.1.70), encoded by hemA or MetaCyc_GH9O_1450_MONOMER.
- 5-aminolevulinate <-> (S)-4-amino-5-oxopentanoic acid zwitterion in the intracellular. (S)-4-Amino-5-oxopentanoate 4,5-aminomutase (EC 5.4.3.8), encoded by hemL or MetaCyc_GH9O_258_MONOMER.
- H(+) + cobalt-precorrin-6A + NADPH <-> NADP(+) + cobalt-dihydro-precorrin 6 in the intracellular. R05812 (EC 1.3.1.54), encoded by cbiJ.
- CO(2) + S-adenosyl-L-homocysteine + cobalt-precorrin-7 <-> S-adenosyl-L-methionine + cobalt-dihydro-precorrin 6 in the intracellular. R07774 (EC 2.1.1.-), encoded by cbiE.
- 2 CO(2) + 2 5'-deoxyadenosine + protoporphyrinogen(2-) + 2 L-methionine zwitterion <-> 2 S-adenosyl-L-methionine + coproporphyrinogen III(4-) in the intracellular. coproporphyrinogen-III:S-adenosyl-L-methionine oxidoreductase(decarboxylating) (EC 1.3.99.22), encoded by yggW or hemN or STM4012 or hemF or MetaCyc_GH9O_501_MONOMER or MetaCyc_GH9O_3859_MONOMER or MetaCyc_GH9O_4956_MONOMER.
- H(+) + 2 S-adenosyl-L-homocysteine + dihydrosirohydrochlorin <-> 2 S-adenosyl-L-methionine + uroporphyrinogen III(8-) in the intracellular. S-adenosyl-L-methionine:uroporphyrin-III C-methyltransferase (EC 2.1.1.107), encoded by cysG or hemX.
- H(+) + S-adenosyl-L-homocysteine + cobalt-factor III <-> S-adenosyl-L-methionine + cobalt-sirohydrochlorin in the intracellular. S-adenosyl-L-methionine:cobalt-factor-II C20-methyltransferase (EC 2.1.1.151), encoded by cbiL.
- S-adenosyl-L-homocysteine + cobalt-precorrin 4 <-> S-adenosyl-L-methionine + cobalt-precorrin 3 in the intracellular. R05809 (EC 2.1.1.131), encoded by cbiH.
- H(+) + S-adenosyl-L-homocysteine + cobalt-precorrin 5 <-> S-adenosyl-L-methionine + cobalt-precorrin 4 in the intracellular. cobalt-precorrin-4 methyltransferase (EC 2.1.1.133), encoded by cbiF.
- H(+) + S-adenosyl-L-homocysteine + cobalt-precorrin-8X <-> S-adenosyl-L-methionine + cobalt-precorrin-7 in the intracellular. S-adenosyl-L-methionine:precorrin-7 C15-methyltransferase (C-12-decarboxylating) (EC 2.1.1.196), encoded by cbiT.
- H(+) + precorrin-3A(7-) + S-adenosyl-L-homocysteine <-> S-adenosyl-L-methionine + dihydrosirohydrochlorin in the intracellular. S-adenosyl-L-methionine:precorrin-4 C20-methyltransferase (EC 2.1.1.130), encoded by cbiL.
- 2 H(+) + precorrin-4(8-) + S-adenosyl-L-homocysteine <-> precorrin-3B(7-) + S-adenosyl-L-methionine in the intracellular. S-adenosyl-L-methionine:precorrin-3B C17-methyltransferase (EC 2.1.1.131), encoded by cbiH.
- H(+) + precorrin-5(8-) + S-adenosyl-L-homocysteine <-> precorrin-4(8-) + S-adenosyl-L-methionine in the intracellular. S-adenosyl-L-methionine:precorrin-4 C11 methyltransferase (EC 2.1.1.133), encoded by cbiF or MetaCyc_GH9O_1074_MONOMER.
- 2 H(+) + S-adenosyl-L-homocysteine + cobalt-precorrin-6A <-> S-adenosyl-L-methionine + Cobalt-precorrin 5B in the intracellular. S-adenosyl-L-methionine:cobalt-precorrin-5B (C1)-methyltransferase (EC 2.1.1.195), encoded by cbiD.
- H(+) + acetaldehyde + Cobalt-precorrin 5B <-> 2 H(+) + H2O + cobalt-precorrin 5 in the intracellular. cobalt-precorrin 5A acylhydrolase (EC 3.7.1.12), encoded by cbiG.
- H(+) + NADH(2-) + sirohydrochlorin <-> NAD(+) + dihydrosirohydrochlorin in the intracellular. S-Adenosyl-L-methionine:uroporphyrin-III C-methyltransferase (EC 1.3.1.76, 2.1.1.107), encoded by cysG.
- H(+) + 2 H2O + NAD(+) + 2 cob(II)alamin <-> 2 H(+) + NADH(2-) + 2 hydroxocobalamin in the intracellular. NADH:cob(III)alamine oxidoreductase (EC 1.16.1.3), encoded by ubiB.
- H(+) + cobalt-sirohydrochlorin <-> Co(2+) + sirohydrochlorin in the intracellular. sirohydrochlorin cobalt-lyase (EC 4.99.1.3), encoded by cbiK.
- H2O + ATP + Co(2+) + hydrogenobyrinate a,c-diamide <-> 3 H(+) + ADP + phosphate + cob(II)yrinic acid a,c diamide(4-) in the intracellular. hydrogenobyrinic-acid-a,c-diamide:cobalt cobalt-ligase (ADP-forming) (EC 6.6.1.2), no gene assigned.
- 2 H(+) + 2 ADP + 2 L-glutamate + 2 phosphate + cob(II)yrinic acid a,c diamide(4-) <-> cob(II)yrinate(6-) + 2 H2O + 2 ATP + 2 L-glutamine zwitterion in the intracellular. cobyrinate:L-glutamine amido-ligase (ADP-forming) (EC 6.3.5.11), encoded by cbiA.
- cob(II)yrinate(6-) <-> cobalt-precorrin-8X in the intracellular. R05814 (EC 5.4.1.2), encoded by cbiC.
- 2 H2O + 2 ATP + 2 L-glutamine zwitterion + hydrogenobyrinate <-> 2 H(+) + 2 ADP + 2 L-glutamate + 2 phosphate + hydrogenobyrinate a,c-diamide in the intracellular. R05224 (EC 6.3.5.9), encoded by cbiA or MetaCyc_GH9O_1068_MONOMER.
- 4 H(+) + 4 ADP + adenosylcobyrate + 4 L-glutamate + 4 phosphate <-> adenosylcob(III)yrinate a,c-diamide + 4 H2O + 4 ATP + 4 L-glutamine zwitterion in the intracellular. R05225 (EC 6.3.5.10), encoded by cbiP or MetaCyc_GH9O_1084_MONOMER.
- H(+) + ATP + Cob(I)yrinate a,c diamide <-> adenosylcob(III)yrinate a,c-diamide + triphosphate(4-) in the intracellular. ATP:cob(I)yrinic acid-a,c-diamide Cobeta-adenosyltransferase (EC 2.5.1.17), encoded by btuR.
- H(+) + cob(I)inamide + ATP <-> triphosphate(4-) + adenosylcobinamide in the intracellular. ATP:cobinamide Cobeta-adenosyltransferase (EC 2.5.1.17), encoded by btuR or MetaCyc_GH9O_1523_MONOMER.
- H(+) + ADP + adenosylcobinamide phosphate(1-) <-> ATP + adenosylcobinamide in the intracellular. R05221 (EC 2.7.1.156), encoded by cobU or MetaCyc_GH9O_1085_MONOMER.
- H(+) + GTP + adenosylcobinamide <-> H(+) + GDP(2-) + adenosylcobinamide phosphate(1-) in the intracellular. R06558 (EC 2.7.1.156), encoded by cobU.
- H(+) + GTP + adenosylcobinamide phosphate(1-) <-> diphosphate(3-) + adenosylcobinamide-GDP in the intracellular. R05222 (EC 2.7.7.62), encoded by cobU or MetaCyc_GH9O_1085_MONOMER.
- H(+) + GMP(3-) + adenosylcobalamin <-> adenosylcobinamide-GDP + alpha-ribazole in the intracellular. R05223 (EC 2.7.8.26), encoded by cobS or MetaCyc_GH9O_1086_MONOMER.
- alpha-ribazole + phosphate <-> alpha-ribazole 5'-phosphate(2-) + H2O in the intracellular. R04594 (EC 3.1.3.73), encoded by cobC or MetaCyc_GH9O_2900_MONOMER.
- H(+) + alpha-ribazole 5'-phosphate(2-) + nicotinate <-> 5,6-dimethylbenzimidazole + nicotinate beta-D-ribonucleotide in the intracellular. Nicotinate-nucleotide:dimethylbenzimidazole phospho-D-ribosyltransferase (EC 2.4.2.21), encoded by cobT or MetaCyc_GH9O_1087_MONOMER.
- H(+) + ADP + adenosylcobinamide phosphate(1-) + phosphate <-> (R)-1-ammoniopropan-2-yl phosphate(1-) + ATP + adenosylcobyrate in the intracellular. adenosylcobyric acid:(R)-1-aminopropan-2-yl phosphate ligase (EC 6.3.1.10), encoded by cibB or MetaCyc_GH9O_1069_MONOMER.
- H(+) + adenosylcobinamide + ADP + phosphate <-> (2R)-2-hydroxypropylammonium + ATP + adenosylcobyrate in the intracellular. adenosylcobyric acid:(R)-1-aminopropan-2-ol ligase (ADP-forming) (EC 6.3.1.10), encoded by cibB.
- H2O + adenosylcobinamide <-> (2R)-2-hydroxypropylammonium + adenosylcobyrate in the intracellular. adenosylcobinamide amidohydrolase (EC 3.5.1.90), encoded by cibB.
- H(+) + O-phosphonato-L-threonine(2-) <-> CO(2) + (R)-1-ammoniopropan-2-yl phosphate(1-) in the intracellular. L-threonine-O-3-phosphate carboxy-lyase (EC 4.1.1.81), encoded by cobD or MetaCyc_GH9O_2899_MONOMER.
- 2 H(+) + dioxygen + coproporphyrinogen III(4-) <-> 2 CO(2) + 2 H2O + protoporphyrinogen(2-) in the intracellular. Coproporphyrinogen:oxygen oxidoreductase(decarboxylating) (EC 1.3.3.3), encoded by hemF or yggW or hemN or STM4012 or MetaCyc_GH9O_501_MONOMER or MetaCyc_GH9O_3859_MONOMER or MetaCyc_GH9O_4956_MONOMER.
- 4 H(+) + uroporphyrinogen III(8-) <-> 4 CO(2) + coproporphyrinogen III(4-) in the intracellular. Uroporphyrinogen-III carboxy-lyase (EC 4.1.1.37), encoded by hemE or MetaCyc_GH9O_5146_MONOMER.
- 4 H(+) + uroporphyrinogen I <-> 4 CO(2) + coproporphyrinogen I in the intracellular. Uroporphyrinogen I carboxy-lyase (EC 4.1.1.37), encoded by hemE or MetaCyc_GH9O_5146_MONOMER.
- Protoporphyrin + 3 Menaquinol <-> protoporphyrinogen(2-) + 3 Menaquinone in the intracellular. protoporphyrinogen IX:menaquinone oxidoreductase (EC 1.3.5.3), encoded by hemG.
- 3 hydrogen peroxide + Protoporphyrin <-> protoporphyrinogen(2-) + 3 dioxygen in the intracellular. protoporphyrinogen-IX:oxygen oxidoreductase (EC 1.3.3.4), encoded by hemG or MetaCyc_GH9O_4933_MONOMER.
- 4 H(+) + 4 Fe(2+) + dioxygen <-> 4 Fe(3+) + 2 H2O in the intracellular. Fe(II):oxygen oxidoreductase (EC 1.16.3.1), encoded by ftn.
- H(+) + ATP + cob(I)alamin <-> triphosphate(4-) + adenosylcobalamin in the intracellular. ATP:cob(I)alamin Co-beta-adenosyltransferase (EC 2.5.1.17), encoded by eutT or MetaCyc_GH9O_1523_MONOMER.
- H(+) + 2 H(+) + siroheme <-> Fe(2+) + sirohydrochlorin in the intracellular. S-Adenosyl-L-methionine:uroporphyrin-III C-methyltransferase (EC 4.99.1.4), encoded by cysG or MetaCyc_GH9O_4317_MONOMER.
- 2 H(+) + heme b <-> Fe(2+) + Protoporphyrin in the intracellular. protoheme ferro-lyase (protoporphyrin-forming) (EC 4.99.1.1), encoded by hemH or MetaCyc_GH9O_3072_MONOMER.
- H2O + uroporphyrinogen III(8-) <-> preuroporphyrinogen(8-) in the intracellular. Hydroxymethylbilane hydro-lyase(cyclizing) (EC 4.2.1.75), encoded by hemD.
- H2O + 4 porphobilinogen(1-) <-> 4 NH4(+) + preuroporphyrinogen(8-) in the intracellular. porphobilinogen:(4-[2-carboxyethyl]-3-[carboxymethyl]pyrrol-2-yl)methyltransferase (hydrolysing) (EC 2.5.1.61, 4.2.1.24, 4.3.1.8), encoded by hemC.
- H(+) + H(+) + precorrin-6A + NADPH <-> NADP(+) + precorrin-6B in the intracellular. precorrin-6Y:NADP+ oxidoreductase (EC 1.3.1.54), encoded by cbiJ.
- H(+) + 2 H2O + porphobilinogen(1-) <-> 2 5-aminolevulinate in the intracellular. 5-aminolevulinate hydro-lyase (adding 5-aminolevulinate and cyclizing; porphobilinogen-forming) (EC 4.2.1.24), encoded by hemB or MetaCyc_GH9O_3217_MONOMER.
- H(+) + precorrin-8X(7-) <-> hydrogenobyrinate in the intracellular. Precorrin 8X 11,12-methylmutase (EC 5.4.1.2), encoded by cbiC or MetaCyc_GH9O_1070_MONOMER.
- H(+) + O-phosphonato-L-threonine(2-) + ADP <-> L-threonine zwitterion + ATP in the intracellular. ATP:L-threonine O-phosphotransferase (EC 2.7.1.177), encoded by pduX.